# De Novo Triacylglycerol Biosynthesis TG(21:0/a-25:0/i-20:0) (SMP0102366, PW103406)

Organism: Mus musculus
Category: Metabolite Pathway / Metabolic
Propagated by homology from SMP0035659

## Summary
A triglyceride (TG, triacylglycerol, TAG, or triacylglyceride) is an ester derived from glycerol and three fatty acids. Triglycerides are the main constituents of body fat in humans and other animals, as well as vegetable fat. They are also present in the blood to enable the bidirectional transference of adipose fat and blood glucose from the liver, and are a major component of human skin oils (Wikipedia). De novo biosynthesis of triglycerides is also known as the phosphatidic acid pathway, and it is mainly associated with the liver and adipose tissue. All membrane-localized enzymes are coloured dark green in the image. First, dihydroxyacetone phosphate (or glycerone phosphate) from glycolysis is used by the cytosolic enzyme glycerol-3-phosphate dehydrogenase [NAD(+)] to synthesize sn-glycerol 3-phosphate. Second, the mitochondrial outer membrane enzyme glycerol-3-phosphate acyltransferase esterifies an acyl-group to the sn-1 position of sn-glycerol 3-phosphate to form 1-acyl-sn-glycerol 3-phosphate (lysophosphatidic acid or LPA). The next three steps are localized to the endoplasmic reticulum membrane. The enzyme 1-acyl-sn-glycerol-3-phosphate acyltransferase converts LPA into phosphatidic acid (1,2-diacyl-sn-glycerol 3-phosphate) by esterifying an acyl-group to the sn-2 position of the glycerol backbone. Next, magnesium-dependent phosphatidate phosphatase catalyzes the conversion of phosphatidic acid into diacylglycerol. Last, the enzyme diacylglycerol O-acyltransferase synthesizes triacylglycerol from diacylglycerol and a fatty acyl-CoA.

## Reactions and transport
1. NADH + Dihydroxyacetone phosphate + Hydrogen Ion => NAD + Glycerol 3-phosphate; catalyst: Glycerol-3-phosphate dehydrogenase [NAD(+)], cytoplasmic (Gpd1)
2. Heneicosanoyl-CoA + Glycerol 3-phosphate => Coenzyme A + LPA(21:0/0:0); catalyst: Glycerol-3-phosphate acyltransferase 1, mitochondrial (Gpam)
3. Transport: LPA(21:0/0:0) [Mitochondrial Outer Membrane] => LPA(21:0/0:0) [Endoplasmic Reticulum Membrane]
4. LPA(21:0/0:0) + Anteisopentacosanoyl-CoA => Coenzyme A + PA(21:0/a-25:0); catalyst: 1-acyl-sn-glycerol-3-phosphate acyltransferase beta (Agpat2)
5. Water + PA(21:0/a-25:0) => DG(21:0/a-25:0/0:0) + Phosphate; catalyst: Phosphatidate phosphatase LPIN1 (Lpin1)
6. DG(21:0/a-25:0/0:0) + Isoeicosanoyl-CoA => Coenzyme A + TG(21:0/a-25:0/i-20:0); catalyst: Diacylglycerol O-acyltransferase 1 (Dgat1)

## Linked pathways
Glycolysis via Dihydroxyacetone phosphate

## Proteins
Diacylglycerol O-acyltransferase 1 (Dgat1, Q9Z2A7); Glycerol-3-phosphate acyltransferase 1, mitochondrial (Gpam, Q61586); Phosphatidate phosphatase LPIN1 (Lpin1, Q91ZP3); 1-acyl-sn-glycerol-3-phosphate acyltransferase beta (Agpat2, Q8K3K7); Glycerol-3-phosphate dehydrogenase [NAD(+)], cytoplasmic (Gpd1, P13707)

## Metabolites
Anteisopentacosanoyl-CoA; Coenzyme A; DG(21:0/a-25:0/0:0); Dihydroxyacetone phosphate; Glycerol 3-phosphate; Heneicosanoyl-CoA; Hydrogen Ion; Isoeicosanoyl-CoA; LPA(21:0/0:0); NAD; NADH; PA(21:0/a-25:0); Phosphate; TG(21:0/a-25:0/i-20:0); Water

## References
PMID 8944226, PMID 3027100, PMID 3755721, PMID 3015943, PMID 11792863, PMID 11138012, PMID 16141072